One subsystem of AGORA2 Mycobacterium abscessus 5S 1215, a genome-scale metabolic model of Mycobacterium abscessus 5S 1215, version 2.01: 9 reactions and 10 genes.
Reactions are grouped by the subsystem they have in other AGORA2 strains.

reaction | equation | compartment | EC | gene rule | PMID
4-hydroxy-tetrahydrodipicolinate synthase | L-Aspartate 4-semialdehyde + Pyruvate <=> 4-hydroxy-tetrahydrodipicolinate + H2O + H+ | cytoplasm | - | 1001734.3.1984.peg or 1001734.3.2336.peg | -
4-hydroxy-tetrahydrodipicolinate reductase | 4-hydroxy-tetrahydrodipicolinate + H+ + NADH <=> H2O + NAD+ + 2,3,4,5-Tetrahydrodipicolinate | cytoplasm | - | 1001734.3.2347.peg | -
tetrahydrodipicolinate succinylase | H2O + Succinyl-CoA + 2,3,4,5-Tetrahydrodipicolinate => CoA + N-Succinyl-2-L-amino-6-oxoheptanedioate | cytoplasm | 2.3.1.117 | 1001734.3.1702.peg | -
succinyldiaminopimelate transaminase | 2-Oxoglutarate + N-Succinyl-LL-2,6-diaminoheptanedioate <=> L-glutamate + N-Succinyl-2-L-amino-6-oxoheptanedioate | cytoplasm | 2.6.1.17 | 1001734.3.1709_9.peg | -
Acetyl-L,L-diaminopimelate aminotransferase | 2-Oxoglutarate + N6-Acetyl-LL-2,6-diaminoheptanedioate <=> N Acetyl L 2 amino 6 oxopimelate + L-glutamate | cytoplasm | 2.6.1.- | 1001734.3.4048.peg | -
N-acetyl-L,L-diaminopimelate deacetylase | H2O + N6-Acetyl-LL-2,6-diaminoheptanedioate <=> LL-2,6-Diaminoheptanedioate + Acetate | cytoplasm | 3.5.1.47 | 1001734.3.2295_17.peg | -
diaminopimelate epimerase | LL-2,6-Diaminoheptanedioate <=> meso-2,6-Diaminoheptanedioate | cytoplasm | 5.1.1.7 | HJ84_RS14160 | -
lysine decarboxylase | H+ + L-lysine => 1,5-Diaminopentane + CO2 | cytoplasm | 4.1.1.18 | HJ84_RS19865 | -
succinyl-diaminopimelate desuccinylase | H2O + N-Succinyl-LL-2,6-diaminoheptanedioate => LL-2,6-Diaminoheptanedioate + Succinate | cytoplasm | 3.5.1.18 | 1001734.3.1701.peg | -

Subsystem: Lysine metabolism